Fatty acid biosynthesis (odd-chain) in Homo sapiens
Subsystem of Generic genome-scale metabolic model of Homo sapiens (WalhoutLab/eFPA), a genome-scale metabolic model of Homo sapiens. It holds 29 reactions and 1 gene.

1. HMR_2227, EC 2.3.1.85
   [ACP] + propanoyl-CoA -> CoA + propanoyl-[ACP]  (cytosol)
   Genes: FASN

2. HMR_2228, EC 2.3.1.85
   H+ + malonyl-[ACP] + propanoyl-[ACP] -> [ACP] + 3-oxopentanoyl-[ACP] + CO2  (cytosol)
   Genes: FASN

3. HMR_2229, EC 2.3.1.85
   3-oxopentanoyl-[ACP] + H+ + NADPH -> 3-hydroxypentanoyl-[ACP] + NADP+  (cytosol)
   Genes: FASN

4. HMR_2230, EC 2.3.1.85
   3-hydroxypentanoyl-[ACP] -> (2E)-pentenoyl-[ACP] + H2O  (cytosol)
   Genes: FASN

5. HMR_2231, EC 2.3.1.85
   (2E)-pentenoyl-[ACP] + H+ + NADPH -> NADP+ + pentanoyl-[ACP]  (cytosol)
   Genes: FASN

6. HMR_2232, EC 2.3.1.85
   H+ + malonyl-[ACP] + pentanoyl-[ACP] -> [ACP] + 3-oxoheptanoyl-[ACP] + CO2  (cytosol)
   Genes: FASN

7. HMR_2233, EC 2.3.1.85
   3-oxoheptanoyl-[ACP] + H+ + NADPH -> 3-hydroxyheptanoyl-[ACP] + NADP+  (cytosol)
   Genes: FASN

8. HMR_2234, EC 2.3.1.85
   3-hydroxyheptanoyl-[ACP] -> (2E)-heptenoyl-[ACP] + H2O  (cytosol)
   Genes: FASN

9. HMR_2235, EC 2.3.1.85
   (2E)-heptenoyl-[ACP] + H+ + NADPH -> heptanoyl-[ACP] + NADP+  (cytosol)
   Genes: FASN

10. HMR_2236, EC 2.3.1.85
   H+ + heptanoyl-[ACP] + malonyl-[ACP] -> [ACP] + 3-oxononanoyl-[ACP] + CO2  (cytosol)
   Genes: FASN

11. HMR_2237, EC 2.3.1.85
   3-oxononanoyl-[ACP] + H+ + NADPH -> 3-hydroxynonanoyl-[ACP] + NADP+  (cytosol)
   Genes: FASN

12. HMR_2238, EC 2.3.1.85
   3-hydroxynonanoyl-[ACP] -> (2E)-nonenoyl-[ACP] + H2O  (cytosol)
   Genes: FASN

13. HMR_2239, EC 2.3.1.85
   (2E)-nonenoyl-[ACP] + H+ + NADPH -> NADP+ + nonanoyl-[ACP]  (cytosol)
   Genes: FASN

14. HMR_2240, EC 2.3.1.85
   H+ + malonyl-[ACP] + nonanoyl-[ACP] -> [ACP] + 3-oxoundecanoyl-[ACP] + CO2  (cytosol)
   Genes: FASN

15. HMR_2241, EC 2.3.1.85
   3-oxoundecanoyl-[ACP] + H+ + NADPH -> 3-hydroxyundecanoyl-[ACP] + NADP+  (cytosol)
   Genes: FASN

16. HMR_2242, EC 2.3.1.85
   3-hydroxyundecanoyl-[ACP] -> (2E)-undecenoyl-[ACP] + H2O  (cytosol)
   Genes: FASN

17. HMR_2243, EC 2.3.1.85
   (2E)-undecenoyl-[ACP] + H+ + NADPH -> NADP+ + undecanoyl-[ACP]  (cytosol)
   Genes: FASN

18. HMR_2244, EC 2.3.1.85
   H+ + malonyl-[ACP] + undecanoyl-[ACP] -> [ACP] + 3-oxotridecanoyl-[ACP] + CO2  (cytosol)
   Genes: FASN

19. HMR_2245, EC 2.3.1.85
   3-oxotridecanoyl-[ACP] + H+ + NADPH -> 3-hydroxytridecanoyl-[ACP] + NADP+  (cytosol)
   Genes: FASN

20. HMR_2246, EC 2.3.1.85
   3-hydroxytridecanoyl-[ACP] -> (2E)-tridecenoyl-[ACP] + H2O  (cytosol)
   Genes: FASN

21. HMR_2247, EC 2.3.1.85
   (2E)-tridecenoyl-[ACP] + H+ + NADPH -> NADP+ + tridecanoyl-[ACP]  (cytosol)
   Genes: FASN

22. HMR_2249, EC 2.3.1.85
   H+ + malonyl-[ACP] + tridecanoyl-[ACP] -> [ACP] + 3-oxopentadecanoyl-[ACP] + CO2  (cytosol)
   Genes: FASN

23. HMR_2250, EC 2.3.1.85
   3-oxopentadecanoyl-[ACP] + H+ + NADPH -> 3-hydroxypentadecanoyl-[ACP] + NADP+  (cytosol)
   Genes: FASN

24. HMR_2251, EC 2.3.1.85
   3-hydroxypentadecanoyl-[ACP] -> (2E)-pentadecenoyl-[ACP] + H2O  (cytosol)
   Genes: FASN

25. HMR_2252, EC 2.3.1.85
   (2E)-pentadecenoyl-[ACP] + H+ + NADPH -> NADP+ + pentadecanoyl-[ACP]  (cytosol)
   Genes: FASN

26. HMR_2254, EC 2.3.1.85
   H+ + malonyl-[ACP] + pentadecanoyl-[ACP] -> [ACP] + 3-oxoheptadecanoyl-[ACP] + CO2  (cytosol)
   Genes: FASN

27. HMR_2255, EC 2.3.1.85
   3-oxoheptadecanoyl-[ACP] + H+ + NADPH -> 3-hydroxyheptadecanoyl-[ACP] + NADP+  (cytosol)
   Genes: FASN

28. HMR_2256, EC 2.3.1.85
   3-hydroxyheptadecanoyl-[ACP] -> (2E)-heptadecenoyl-[ACP] + H2O  (cytosol)
   Genes: FASN

29. HMR_2257, EC 2.3.1.85
   (2E)-heptadecenoyl-[ACP] + H+ + NADPH -> heptadecanoyl-[ACP] + NADP+  (cytosol)
   Genes: FASN